output (mishakula-group/BioEMMA_article): genome-scale metabolic model of an organism or community that the file does not name
File gapseq.sbml in the GitHub repository mishakula-group/BioEMMA_article.
gapseq version: 1.4.0 acb96476; Sequence DB md5sum: ae174b5 (2025-12-01, Bacteria)

The model has 3147 reactions, 2524 metabolites and 1150 genes. Metabolites by compartment: cytosol 2278, extracellular space 220, periplasm 26.

Subsystems (reactions, genes):
- Reactions with no subsystem: 392, 264
- Exchange and demand reactions: 222, 0
- oleate beta-oxidation: 113, 13
- anandamide biosynthesis I: 107, 5
- palmitate biosynthesis II (type II fatty acid synthase): 96, 12
- stearate biosynthesis II (bacteria and plants): 96, 12
- PWY-8279: 87, 12
- phosphatidylcholine acyl editing: 82, 3
- stearate biosynthesis IV: 82, 11
- fatty acid salvage: 81, 12
- phytol degradation: 80, 20
- serotonin degradation: 79, 20
- anandamide biosynthesis II: 78, 4
- phospholipid remodeling (phosphatidylethanolamine, yeast): 73, 3
- anteiso-branched-chain fatty acid biosynthesis: 71, 15
- odd iso-branched-chain fatty acid biosynthesis: 71, 15
- even iso-branched-chain fatty acid biosynthesis: 71, 15
- mycolate biosynthesis: 70, 14
- fatty acid beta-oxidation I: 67, 10
- 2-methyl-branched fatty acid beta-oxidation: 67, 13
- fatty acid beta-oxidation II (peroxisome): 65, 10
- fatty acid beta-oxidation VI (peroxisome): 65, 10
- valproate beta-oxidation: 65, 13
- sphingosine and sphingosine-1-phosphate metabolism: 63, 20
- type I lipoteichoic acid biosynthesis (S. aureus): 63, 6
- palmitoleate biosynthesis I (from (5Z)-dodec-5-enoate): 63, 12
- platensimycin biosynthesis: 62, 13
- fatty acid elongation -- saturated: 62, 10
- (5Z)-dodecenoate biosynthesis II: 62, 10
- benzoyl-CoA biosynthesis: 60, 10
- (8E,10E)-dodeca-8,10-dienol biosynthesis: 59, 11
- streptorubin B biosynthesis: 59, 11
- noradrenaline and adrenaline degradation: 58, 19
- 8-amino-7-oxononanoate biosynthesis I: 58, 12
- octane oxidation: 57, 14
- fatty acid alpha-oxidation II: 57, 12
- ceramide degradation by alpha-oxidation: 57, 12
- (5Z)-dodecenoate biosynthesis I: 57, 10
- gondoate biosynthesis (anaerobic): 57, 10
- oleate biosynthesis IV (anaerobic): 57, 10
- ceramide and sphingolipid recycling and degradation (yeast): 56, 12
- diacylglycerol and triacylglycerol biosynthesis: 55, 4
- tetradecanoate biosynthesis (mitochondria): 54, 12
- heterolactic fermentation: 53, 29
- stigma estolide biosynthesis: 53, 3
- palmitoyl ethanolamide biosynthesis: 53, 3
- MUC-GLYCAN DEG: 52, 4
- cis-vaccenate biosynthesis: 52, 12
- CDP-diacylglycerol biosynthesis II: 51, 4
- CDP-diacylglycerol biosynthesis I: 51, 4
- pyrimidine deoxyribonucleotides de novo biosynthesis I: 50, 27
- phospholipases: 49, 1
- pyrimidine deoxyribonucleotides de novo biosynthesis III: 48, 26
- putrescine degradation III: 48, 13
- suberin monomers biosynthesis: 48, 4
- octanoyl-[acyl-carrier protein] biosynthesis (mitochondria, yeast): 48, 10
- cutin biosynthesis: 47, 3
- stearate biosynthesis I (animals and fungi): 47, 3
- sporopollenin precursors biosynthesis: 47, 3
- L-tryptophan degradation V (side chain pathway): 46, 16
- docosahexaenoate biosynthesis III (6-desaturase, mammals): 46, 9
- (4Z,7Z,10Z,13Z,16Z)-docosapentaenoate biosynthesis (6-desaturase): 46, 9
- methyl ketone biosynthesis (engineered): 46, 5
- adipate biosynthesis: 44, 12
- adipate degradation: 44, 12
- glycolysis I (from glucose 6-phosphate): 43, 19
- ethanol degradation II: 43, 19
- phenylacetate degradation I (aerobic): 43, 11
- glycolysis III (from glucose): 42, 16
- L-tryptophan degradation X (mammalian, via tryptamine): 42, 13
- dopamine degradation: 42, 12
- aromatic biogenic amine degradation (bacteria): 42, 12
- benzoyl-CoA degradation I (aerobic): 42, 10
- stearate biosynthesis III (fungi): 42, 13
- phospholipid remodeling (phosphatidate, yeast): 42, 2
- cholesterol degradation to androstenedione I (cholesterol oxidase): 41, 8
- cholesterol degradation to androstenedione II (cholesterol dehydrogenase): 41, 8
- plasmalogen biosynthesis I (aerobic): 40, 3
- 8-amino-7-oxononanoate biosynthesis IV: 40, 9
- palmitate biosynthesis I (type I fatty acid synthase): 40, 14
- glycolysis II (from fructose 6-phosphate): 39, 18
- stachyose degradation: 39, 6
- 4-hydroxybenzoate biosynthesis III (plants): 39, 11
- oleate biosynthesis I (plants): 39, 4
- 6-gingerol analog biosynthesis (engineered): 39, 3
- BIFIDOSHUNT2: 38, 21
- androstenedione degradation: 38, 8
- androstenedione degradation II (anaerobic): 38, 8
- phosphatidate biosynthesis (yeast): 38, 3
- pyrimidine deoxyribonucleotides de novo biosynthesis II: 37, 10
- Bifidobacterium shunt: 37, 21
- glycolysis IV (plant cytosol): 37, 20
- pyruvate fermentation to hexanol (engineered): 37, 11
- peptido-conjugates in tissue regeneration biosynthesis: 37, 2
- pyruvate fermentation to isobutanol (engineered): 36, 19
- pyrimidine deoxyribonucleotides de novo biosynthesis IV: 36, 23
- pyrimidine deoxyribonucleotides biosynthesis from CTP: 35, 23
- 3-hydroxypropanoate/4-hydroxybutanate cycle: 35, 28
- fatty acid biosynthesis initiation (type I): 35, 15
- phenylethanol biosynthesis: 35, 10
- salidroside biosynthesis: 35, 10
- Spodoptera littoralis pheromone biosynthesis: 35, 10
- long chain fatty acid ester synthesis (engineered): 34, 8
- CDP-diacylglycerol biosynthesis III: 34, 3
- oleate biosynthesis III (cyanobacteria): 34, 2
- mitochondrial NADPH production (yeast): 33, 25
- L-glutamate degradation V (via hydroxyglutarate): 33, 14
- pyruvate fermentation to butanol I: 33, 14
- formaldehyde assimilation II (assimilatory RuMP Cycle): 33, 12
- long-chain fatty acid activation: 33, 2
- capsaicin biosynthesis: 33, 2
- wax esters biosynthesis II: 33, 2
- gamma-linolenate biosynthesis II (animals): 33, 2
- linoleate biosynthesis II (animals): 33, 2
- alkane biosynthesis II: 33, 2
- icosapentaenoate biosynthesis II (6-desaturase, mammals): 33, 2
- icosapentaenoate biosynthesis III (8-desaturase, mammals): 33, 2
- cardiolipin biosynthesis III: 33, 2
- cardiolipin biosynthesis II: 33, 2
- cardiolipin biosynthesis I: 33, 2
- adenosine nucleotides degradation I: 32, 12
- phosphatidylethanolamine biosynthesis I: 32, 2
- UTP and CTP dephosphorylation I: 31, 18
- dZTP biosynthesis: 31, 7
- glutathione-mediated detoxification I: 31, 4
- glutathione-mediated detoxification II: 31, 4
- ethanol degradation IV: 30, 13
- tunicamycin biosynthesis: 30, 7
- inosine 5'-phosphate degradation: 30, 11
- guanosine nucleotides degradation II: 30, 12
- guanosine nucleotides degradation I: 30, 11
- adenosine nucleotides degradation II: 30, 11
- reductive TCA cycle I: 30, 19
- L-phenylalanine degradation IV (mammalian, via side chain): 30, 15
- melibiose degradation: 30, 1
- guanosine nucleotides degradation III: 29, 11
- TCA cycle I (prokaryotic): 29, 21
- detoxification of reactive carbonyls in chloroplasts: 29, 5
- 10-cis-heptadecenoyl-CoA degradation (yeast): 29, 7
- 10-trans-heptadecenoyl-CoA degradation (reductase-dependent, yeast): 29, 7
- 9-cis, 11-trans-octadecadienoyl-CoA degradation (isomerase-dependent, yeast): 29, 7
- 4-oxopentanoate degradation: 29, 10
- unsaturated, even numbered fatty acid beta-oxidation: 29, 4
- pyridine nucleotide cycling (plants): 28, 15
- histamine degradation: 28, 12
- TCA cycle VII (acetate-producers): 28, 19
- 1,3-propanediol biosynthesis (engineered): 28, 8
- L-isoleucine degradation I: 28, 8
- pentachlorophenol degradation: 28, 10
- arachidonate metabolites biosynthesis: 28, 3
- pyruvate fermentation to butanoate: 27, 9
- methylaspartate cycle: 27, 22
- TCA cycle IV (2-oxoglutarate decarboxylase): 27, 26
- partial TCA cycle (obligate autotrophs): 27, 19
- TCA cycle VI (Helicobacter): 27, 18
- L-arabinose degradation II: 27, 7
- D-arabinose degradation V: 27, 6
- di-homo-gamma-linolenate metabolites biosynthesis: 27, 2
- icosapentaenoate metabolites biosynthesis: 27, 2
- ethanol degradation III: 26, 12
- pyruvate fermentation to butanol II (engineered): 26, 10
- TCA cycle V (2-oxoglutarate synthase): 26, 20
- formaldehyde assimilation III (dihydroxyacetone cycle): 26, 16
- jasmonic acid biosynthesis: 26, 7
- methylglyoxal degradation III: 26, 5
- D-galactose degradation IV: 26, 5
- phospholipid remodeling (phosphatidylcholine, yeast): 26, 2
- Rubisco shunt: 25, 13
- glutaryl-CoA degradation: 25, 9
- 3-methylbutanol biosynthesis (engineered): 25, 13
- propanoate fermentation to 2-methylbutanoate: 25, 6
- PWY-8427: 25, 6
- petroselinate biosynthesis: 25, 9
- aspirin triggered resolvin E biosynthesis: 25, 1
- aspirin triggered resolvin D biosynthesis: 25, 1
- resolvin D biosynthesis: 25, 1
- plasmalogen degradation: 25, 1
- maresin biosynthesis: 25, 1
- protectin biosynthesis: 25, 1
- linoleate metabolites biosynthesis: 25, 1
- alpha-linolenate metabolites biosynthesis: 25, 1
- docosahexaenoate metabolites biosynthesis: 25, 1
- PWY-8410: 25, 1
- PWY-8411: 25, 1
- PWY-8412: 25, 1
- PWY-8413: 25, 1
- peptidoglycan recycling I: 24, 10
- glycogen degradation I: 24, 7
- aerobic respiration I (cytochrome c): 24, 25
- limonene degradation IV (anaerobic): 24, 11
- 4-hydroxy-2-nonenal detoxification: 24, 2
- indole glucosinolate activation (intact plant cell): 24, 2
- Calvin-Benson-Bassham cycle: 24, 15
- fatty acid beta-oxidation (peroxisome, yeast): 24, 5
- L-isoleucine biosynthesis I (from threonine): 23, 15
- gluconeogenesis I: 23, 19
- PWY-8404: 23, 11
- fatty acid alpha-oxidation I (plants): 23, 10
- alkane oxidation: 23, 10
- hypotaurine degradation: 23, 10
- glucose and glucose-1-phosphate degradation: 23, 6
- TCA cycle III (animals): 23, 20
- camalexin biosynthesis: 23, 1
- gliotoxin biosynthesis: 23, 1
- butanol and isobutanol biosynthesis (engineered): 22, 16
- Entner-Doudoroff pathway III (semi-phosphorylative): 22, 9
- ethanolamine utilization: 22, 15
- pyruvate fermentation to ethanol III: 22, 10
- reductive TCA cycle II: 22, 20
- pyrimidine ribonucleosides salvage I: 22, 2
- sitosterol degradation to androstenedione: 22, 5
- bacterial bioluminescence: 22, 5
- L-isoleucine biosynthesis III: 21, 12
- L-valine biosynthesis: 21, 12
- adenosine deoxyribonucleotides de novo biosynthesis II: 21, 7
- guanosine deoxyribonucleotides de novo biosynthesis II: 21, 7
- glycolysis V (Pyrococcus): 21, 10
- pyruvate fermentation to ethanol I: 21, 11
- acetylene degradation: 21, 13
- (R)- and (S)-3-hydroxybutanoate biosynthesis (engineered): 21, 8
- 2-methylpropene degradation: 21, 8
- methyl tert-butyl ether degradation: 21, 8
- glycogen degradation II: 21, 6
- FOLATE-SYN-GS1: 21, 15
- L-valine degradation II: 21, 9
- L-leucine degradation III: 21, 9
- L-isoleucine degradation II: 21, 9
- thyroid hormone metabolism II (via conjugation and/or degradation): 21, 1
- melatonin degradation I: 21, 1
- NAD(P)/NADPH interconversion: 20, 17
- adenine and adenosine salvage III: 20, 6
- Entner-Doudoroff pathway II (non-phosphorylative): 20, 7
- sucrose biosynthesis II: 20, 9
- gluconeogenesis III: 20, 14
- L-tyrosine degradation III: 20, 10
- L-phenylalanine degradation III: 20, 10
- L-methionine biosynthesis I: 20, 5
- homocysteine and cysteine interconversion: 20, 2
- saponin biosynthesis II: 20, 1
- heme degradation I: 20, 1
- nicotine degradation IV: 20, 1
- nicotine degradation V: 20, 1
- tRNA charging: 20, 23
- L-isoleucine biosynthesis IV: 19, 14
- NAD/NADP-NADH/NADPH cytosolic interconversion (yeast): 19, 11
- guanosine ribonucleotides de novo biosynthesis: 19, 4
- guanine and guanosine salvage II: 19, 6
- L-glutamine biosynthesis III: 19, 9
- purine nucleobases degradation II (anaerobic): 19, 17
- ethanol degradation I: 19, 9
- TCA cycle II (plants and fungi): 19, 20
- (S)-propane-1,2-diol degradation: 19, 12
- L-methionine biosynthesis II (plants): 19, 5
- ethylbenzene degradation (anaerobic): 19, 5
- 4-ethylphenol degradation (anaerobic): 19, 5
- 10-trans-heptadecenoyl-CoA degradation (MFE-dependent, yeast): 19, 5
- L-valine degradation I: 19, 13
- phenylethylamine degradation I: 19, 10
- TYR-DEG-4HPAC: 19, 10
- 2-arachidonoylglycerol biosynthesis: 19, 1
- aerobic respiration III (alternative oxidase pathway): 19, 22
- L-methionine degradation III: 18, 14
- pyruvate fermentation to ethanol II: 18, 14
- Fe(II) oxidation: 18, 19
- guanine and guanosine salvage: 18, 5
- anaerobic energy metabolism (invertebrates, cytosol): 18, 11
- pentose phosphate pathway (non-oxidative branch) II: 18, 8
- L-tryptophan degradation VI (via tryptamine): 18, 2
- melatonin degradation II: 18, 2
- cellulose degradation II (fungi): 17, 4
- firefly bioluminescence: 17, 3
- NAD salvage pathway III (to nicotinamide riboside): 17, 7
- UTP and CTP de novo biosynthesis: 17, 4
- guanosine deoxyribonucleotides de novo biosynthesis I: 17, 6
- adenosine deoxyribonucleotides de novo biosynthesis: 17, 6
- (S)-lactate fermentation to propanoate, acetate and hydrogen: 17, 24
- TCA cycle VIII (Chlamydia): 17, 18
- acetaldehyde biosynthesis I: 17, 8
- muropeptide degradation: 17, 3
- 1,4-dichlorobenzene degradation: 17, 10
- palmitoleate biosynthesis III (cyanobacteria): 17, 1
- L-isoleucine biosynthesis II: 16, 14
- ppGpp biosynthesis: 16, 6
- purine deoxyribonucleosides salvage: 16, 4
- L-phenylalanine degradation VI (Stickland reaction): 16, 5
- folate transformations II: 16, 11
- glycogen biosynthesis III (from alpha-maltose 1-phosphate): 16, 5
- purine ribonucleosides degradation: 16, 5
- PWY-8440: 16, 7
- naphthalene degradation (aerobic): 16, 9
- alpha-tomatine degradation: 15, 1
- linamarin degradation: 15, 1
- coumarin biosynthesis (via 2-coumarate): 15, 1
- lotaustralin degradation: 15, 1
- linustatin bioactivation: 15, 1
- neolinustatin bioactivation: 15, 1
- pyrimidine deoxyribonucleotides dephosphorylation: 15, 4
- C4 photosynthetic carbon assimilation cycle, PEPCK type: 15, 17
- pyrimidine deoxyribonucleotide phosphorylation: 15, 4
- adenine and adenosine salvage I: 15, 5
- incomplete reductive TCA cycle: 15, 15
- seleno-amino acid biosynthesis (plants): 15, 7
- L-tyrosine degradation V (Stickland reaction): 15, 5
- PWY-8017-2: 15, 5
- propanoyl-CoA degradation II: 15, 8
- starch biosynthesis: 15, 7
- N10-formyl-tetrahydrofolate biosynthesis: 15, 11
- adenine and adenosine salvage V: 15, 4
- phytate degradation I: 15, 8
- NADH to cytochrome bd oxidase electron transfer I: 15, 20
- peptidoglycan recycling II: 14, 4
- EXC-STARCH-N27: 14, 18
- C4 photosynthetic carbon assimilation cycle, NAD-ME type: 14, 16
- CMP phosphorylation: 14, 3
- hypoglycin biosynthesis: 14, 4
- PEPTIDOGLYCANSYN-PWY2: 14, 12
- D-galactose degradation I (Leloir pathway): 14, 6
- 4-hydroxybenzoate biosynthesis I (eukaryotes): 14, 12
- beta-alanine biosynthesis II: 14, 8
- xyloglucan degradation II (exoglucanase): 14, 2
- oleate biosynthesis II (animals and fungi): 14, 1
- ubiquinol-8 biosynthesis (eukaryotic): 14, 4
- ubiquinol-10 biosynthesis (eukaryotic): 14, 4
- phosphatidate metabolism, as a signaling molecule: 14, 1
- starch degradation I: 13, 2
- NAD phosphorylation and dephosphorylation: 13, 9
- 2-oxoglutarate decarboxylation to succinyl-CoA: 13, 7
- pyridoxal 5'-phosphate biosynthesis I: 13, 9
- sucrose degradation II (sucrose synthase): 13, 7
- UDP-N-acetyl-D-galactosamine biosynthesis II: 13, 6
- glyoxylate cycle: 13, 8
- glutathione degradation (DUG pathway-yeast): 13, 3
- tropane alkaloids biosynthesis: 13, 5
- sucrose degradation IV (sucrose phosphorylase): 13, 6
- pentose phosphate pathway (non-oxidative branch): 13, 7
- LNT-DEGRADATION: 13, 13
- methylerythritol phosphate pathway I: 13, 8
- methylerythritol phosphate pathway II: 13, 8
- xanthine and xanthosine salvage: 13, 5
- purine deoxyribonucleosides degradation II: 13, 3
- purine deoxyribonucleosides degradation I: 13, 3
- nucleoside and nucleotide degradation (archaea): 13, 3
- 3,5-dichlorocatechol degradation: 13, 9
- 4-chlorocatechol degradation: 13, 9
- 3-chlorocatechol degradation I (ortho): 13, 9
- 4,5-dichlorocatechol degradation: 13, 9
- 3,4,6-trichlorocatechol degradation: 13, 9
- 3-chlorocatechol degradation II (ortho): 13, 9
- ubiquinol-6 biosynthesis from 4-hydroxybenzoate (eukaryotic): 13, 3
- ubiquinol-9 biosynthesis (eukaryotic): 13, 3
- ubiquinol-7 biosynthesis (eukaryotic): 13, 3
- ubiquinol-6 biosynthesis from 4-aminobenzoate (yeast): 13, 3
- glycerol-3-phosphate to fumarate electron transfer: 13, 10
- nitrate reduction X (dissimilatory, periplasmic): 13, 8
- NADH to cytochrome bo oxidase electron transfer I: 13, 16
- aerobic respiration II (cytochrome c) (yeast): 12, 23
- pyridoxal 5'-phosphate salvage II (plants): 12, 6
- 2-oxoisovalerate decarboxylation to isobutanoyl-CoA: 12, 7
- UDP-N-acetyl-D-glucosamine biosynthesis II: 12, 4
- formaldehyde assimilation I (serine pathway): 12, 12
- PWY-8086-GS: 12, 17
- leukotriene biosynthesis: 12, 1
- starch degradation V: 12, 5
- glycerophosphodiester degradation: 12, 5
- arsenic detoxification (mammals): 12, 3
- salinosporamide A biosynthesis: 12, 4
- fluoroacetate and fluorothreonine biosynthesis: 12, 9
- pyrimidine deoxyribonucleosides degradation: 12, 4
- testosterone and androsterone degradation to androstendione: 12, 4
- bile acid biosynthesis, neutral pathway: 12, 4
- ubiquinol-7 biosynthesis (prokaryotic): 12, 3
- ubiquinol-9 biosynthesis (prokaryotic): 12, 3
- ubiquinol-10 biosynthesis (prokaryotic): 12, 3
- ubiquinol-8 biosynthesis (prokaryotic): 12, 3
- fatty acid biosynthesis initiation I: 12, 10
- pyruvate decarboxylation to acetyl CoA: 11, 12
- flavin biosynthesis III (fungi): 11, 7
- pyrimidine deoxyribonucleosides salvage: 11, 3
- gallate degradation III (anaerobic): 11, 9
- sucrose degradation III (sucrose invertase): 11, 5
- UMP biosynthesis I: 11, 7
- uracil degradation I (reductive): 11, 6
- thymine degradation: 11, 6
- D-galacturonate degradation I: 11, 7
- L-histidine biosynthesis: 11, 8
- L-leucine degradation I: 11, 4
- L-ascorbate biosynthesis VI (engineered pathway): 11, 2
- backdoor pathway of androgen biosynthesis: 11, 3
- flavin biosynthesis I (bacteria and plants): 10, 7
- NAD salvage pathway I (PNC VI cycle): 10, 9
- 4-amino-2-methyl-5-diphosphomethylpyrimidine biosynthesis II: 10, 6
- S-adenosyl-L-methionine salvage I: 10, 5
- PWY-6151-GS: 10, 5
- SO4ASSIM-PWY2: 10, 7
- adenine salvage: 10, 4
- glycine biosynthesis II: 10, 7
- glycine cleavage: 10, 7
- 2-hydroxypenta-2,4-dienoate degradation: 10, 4
- reductive glycine pathway of autotrophic CO2 fixation: 10, 6
- L-citrulline biosynthesis: 10, 15
- L-arginine biosynthesis III (via N-acetyl-L-citrulline): 10, 11
- UDP-N-acetylmuramoyl-pentapeptide biosynthesis II (lysine-containing): 10, 10
- UDP-N-acetylmuramoyl-pentapeptide biosynthesis I (meso-diaminopimelate containing): 10, 10
- pyruvate fermentation to propanoate I: 10, 14
- L-lysine biosynthesis I: 10, 13
- acrylate degradation: 10, 8
- sucrose degradation V (sucrose alpha-glucosidase): 10, 4
- glucosylglycerol biosynthesis: 10, 5
- tetrahydrofolate biosynthesis: 10, 7
- dTMP de novo biosynthesis (mitochondrial): 10, 7
- glycogen biosynthesis I (from ADP-D-Glucose): 10, 5
- dTDP-L-rhamnose biosynthesis: 10, 8
- L-leucine biosynthesis: 10, 6
- pentose phosphate pathway (partial): 10, 3
- L-threonine degradation III (to methylglyoxal): 10, 3
- glucose degradation (oxidative): 10, 2
- caffeine degradation III (bacteria, via demethylation): 10, 6
- theophylline degradation: 10, 6
- 3-phenylpropanoate and 3-(3-hydroxyphenyl)propanoate degradation to 2-hydroxypentadienoate: 10, 7
- cinnamate and 3-hydroxycinnamate degradation to 2-hydroxypentadienoate: 10, 7
- fatty acid beta-oxidation V (unsaturated, odd number, di-isomerase-dependent): 10, 2
- oleate beta-oxidation (isomerase-dependent, yeast): 10, 2
- peptidoglycan maturation (meso-diaminopimelate containing): 10, 7
- flavin biosynthesis II (archaea): 9, 6
- 3-hydroxypropanoate cycle: 9, 19
- pyridoxal 5'-phosphate salvage I: 9, 5
- L-proline biosynthesis I: 9, 4
- 4-aminobutanoate degradation V: 9, 7
- L-glutamate degradation XI (reductive Stickland reaction): 9, 6
- L-arginine biosynthesis II (acetyl cycle): 9, 12
- trehalose degradation V: 9, 4
- UDP-N-acetyl-D-glucosamine biosynthesis I: 9, 4
- L-lysine degradation X: 9, 21
- photorespiration: 9, 7
- L-tryptophan degradation IV (via indole-3-lactate): 9, 4
- photorespiration II: 9, 11
- photorespiration III: 9, 9
- trehalose biosynthesis I: 9, 2
- folate transformations I: 9, 6
- starch degradation III: 9, 5
- inosine-5'-phosphate biosynthesis I: 9, 5
- allopregnanolone biosynthesis: 9, 1
- di-trans,poly-cis-undecaprenyl phosphate biosynthesis: 9, 3
- PWY66-429: 9, 8
- vitamin K-epoxide cycle: 9, 3
- MQL6-NADH-OXIDO: 9, 3
- starch degradation II: 9, 3
- pyruvate fermentation to (R)-acetoin I: 8, 7
- pyruvate fermentation to (S)-acetoin: 8, 7
- chitin degradation II (Vibrio): 8, 1
- chitin degradation III (Serratia): 8, 1
- NAD phosphorylation and transhydrogenation: 8, 3
- glyoxylate assimilation: 8, 18
- NAD de novo biosynthesis I (from aspartate): 8, 7
- lactate fermentation to acetate, CO2 and hydrogen (Desulfovibrionales): 8, 12
- L-proline degradation I: 8, 7
- GDP-glucose biosynthesis: 8, 3
- purine nucleobases degradation I (anaerobic): 8, 9
- L-aspartate degradation II: 8, 5
- L-glutamate degradation II: 8, 6
- sulfolactate degradation III: 8, 5
- 2-methylcitrate cycle I: 8, 7
- 6-hydroxymethyl-dihydropterin diphosphate biosynthesis I: 8, 3
- L-lysine biosynthesis VI: 8, 8
- L-lysine degradation I: 8, 20
- crotonyl-CoA/ethylmalonyl-CoA/hydroxybutyryl-CoA cycle (engineered): 8, 3
- felinine and 3-methyl-3-sulfanylbutan-1-ol biosynthesis: 8, 3
- PWY-8187: 8, 4
- UMP biosynthesis II: 8, 7
- UDP-N-acetylmuramoyl-pentapeptide biosynthesis III (meso-diaminopimelate containing): 8, 7
- TRPSYN-PWY2: 8, 7
- rosmarinic acid biosynthesis I: 8, 7
- mannitol cycle: 8, 8
- chitin derivatives degradation: 8, 6
- GDP-mannose biosynthesis: 8, 4
- formaldehyde oxidation I: 8, 3
- glycerol-3-phosphate shuttle: 8, 5
- glycerol degradation I: 8, 5
- 4-deoxy-L-threo-hex-4-enopyranuronate degradation: 8, 7
- inosine-5'-phosphate biosynthesis III: 8, 5
- succinate fermentation to butanoate: 8, 7
- 1,3-dimethylbenzene degradation to 3-methylbenzoate: 8, 10
- 1,4-dimethylbenzene degradation to 4-methylbenzoate: 8, 10
- 3-chlorotoluene degradation II: 8, 10
- salicin biosynthesis: 8, 10
- toluene degradation to benzoate: 8, 10
- beta-D-glucuronide and D-glucuronate degradation: 8, 2
- 2-carboxy-1,4-naphthoquinol biosynthesis: 8, 7
- 4-chloronitrobenzene degradation: 8, 8
- nitrate reduction IX (dissimilatory): 8, 11
- succinate to cytochrome bd oxidase electron transfer: 8, 10
- (aminomethyl)phosphonate degradation: 7, 5
- glyphosate degradation III: 7, 5
- pyruvate fermentation to (R)-acetoin II: 7, 6
- succinate to chytochrome c oxidase via cytochrome c6: 7, 7
- succinate to cytochrome c oxidase via plastocyanin: 7, 7
- UTP and CTP dephosphorylation II: 7, 15
- 5'-deoxyadenosine degradation II: 7, 2
- methylglyoxal degradation VI: 7, 21
- L-isoleucine biosynthesis V: 7, 3
- L-Ndelta-acetylornithine biosynthesis: 7, 9
- L-arginine degradation I (arginase pathway): 7, 6
- ethylene biosynthesis II (microbes): 7, 6
- D-galactose detoxification: 7, 4
- trehalose degradation IV: 7, 3
- D-xylose degradation I: 7, 2
- L-aspartate degradation I: 7, 4
- L-aspartate biosynthesis: 7, 4
- (R)-cysteate degradation: 7, 4
- coenzyme M biosynthesis II: 7, 4
- 2-methylcitrate cycle II: 7, 6
- drosopterin and aurodrosopterin biosynthesis: 7, 3
- 6-hydroxymethyl-dihydropterin diphosphate biosynthesis IV (Plasmodium): 7, 2
- L-lysine biosynthesis II: 7, 7
- D-xylose degradation IV: 7, 7
- THRBIOSYN-GS: 7, 5
- PWY1ZNC-1: 7, 5
- L-arginine degradation VI (arginase 2 pathway): 7, 2
- UMP biosynthesis III: 7, 6
- L-ascorbate degradation II (bacterial, aerobic): 7, 8
- L-tryptophan biosynthesis: 7, 7
- ethylene glycol biosynthesis (engineered): 7, 7
- 1,5-anhydrofructose degradation: 7, 4
- glucosinolate biosynthesis from homomethionine: 7, 2
- glucosinolate biosynthesis from phenylalanine: 7, 2
- glucosinolate biosynthesis from tryptophan: 7, 2
- glucosinolate biosynthesis from tyrosine: 7, 2
- S-(6-hydroxy-4-methylhexan-4-yl)-L-cysteinylglycine degradation: 7, 2
- glucosinolate biosynthesis from dihomomethionine: 7, 2
- glucosinolate biosynthesis from trihomomethionine: 7, 2
- glucosinolate biosynthesis from tetrahomomethionine: 7, 2
- glucosinolate biosynthesis from pentahomomethionine: 7, 2
- glucosinolate biosynthesis from hexahomomethionine: 7, 2
- folate polyglutamylation: 7, 2
- D-fructuronate degradation: 7, 8
- N-acetyl-D-galactosamine degradation: 7, 10
- beta-alanine biosynthesis I: 7, 11
- myo-inositol biosynthesis: 7, 1
- D-myo-inositol (1,4,5)-trisphosphate degradation: 7, 1
- phosphopantothenate biosynthesis I: 7, 4
- mandelate degradation I: 7, 9
- D-phenylglycine degradation: 7, 9
- D-arabinose degradation I: 7, 11
- L-arabinose degradation I: 7, 5
- D-glucarate degradation I: 7, 8
- L-rhamnose degradation I: 7, 3
- N-acetylneuraminate and N-acetylmannosamine degradation I: 7, 3
- phenylpropanoid biosynthesis: 7, 5
- methylsalicylate degradation: 7, 1
- methyl indole-3-acetate interconversion: 7, 1
- retinol biosynthesis: 7, 1
- 3,8-divinyl-chlorophyllide a biosynthesis I (aerobic, light-dependent): 7, 3
- heme b biosynthesis I (aerobic): 7, 3
- 3,8-divinyl-chlorophyllide a biosynthesis III (aerobic, light independent): 7, 3
- phytate degradation II: 7, 7
- D-myo-inositol (1,3,4)-trisphosphate biosynthesis: 7, 7
- adenosylcobinamide-GDP salvage from cobinamide I: 7, 2
- THIAZOLE-SYN-GS1: 7, 8
- formate to nitrite electron transfer: 7, 3
- BAI-PWY: 7, 2
- glycerol-3-phosphate to cytochrome bo oxidase electron transfer: 7, 4
- glycerol-3-phosphate to hydrogen peroxide electron transport: 7, 4
- trehalose degradation II (cytosolic): 6, 3
- glycolate and glyoxylate degradation I: 6, 10
- tetrapyrrole biosynthesis I (from glutamate): 6, 6
- NAD salvage pathway II (PNC IV cycle): 6, 8
- PWY-8148: 6, 1
- C4 photosynthetic carbon assimilation cycle, NADP-ME type: 6, 11
- NAD salvage pathway V (PNC V cycle): 6, 5
- adenine and adenosine salvage II: 6, 6
- autoinducer AI-2 biosynthesis I: 6, 2
- autoinducer AI-2 biosynthesis II (Vibrio): 6, 2
- methylglyoxal degradation V: 6, 10
- chitin degradation to ethanol: 6, 6
- glycine betaine degradation I: 6, 5
- 2'-deoxy-alpha-D-ribose 1-phosphate degradation: 6, 5
- ethylmalonyl-CoA pathway: 6, 7
- pyruvate fermentation to acetone: 6, 8
- isopropanol biosynthesis (engineered): 6, 8
- L-ornithine biosynthesis I: 6, 7
- UDP-alpha-D-glucose biosynthesis I: 6, 4
- erythro-tetrahydrobiopterin biosynthesis I: 6, 2
- threo-tetrahydrobiopterin biosynthesis: 6, 2
- L-lysine biosynthesis III: 6, 6
- L-arabinose degradation IV: 6, 6
- L-cysteine biosynthesis I: 6, 4
- seleno-amino acid detoxification and volatilization I: 6, 2
- S-methyl-5-thio-alpha-D-ribose 1-phosphate degradation III: 6, 4
- L-phenylalanine biosynthesis I: 6, 4
- L-phenylalanine biosynthesis III (cytosolic, plants): 6, 3
- UDP-N-acetyl-D-galactosamine biosynthesis III: 6, 2
- D-sorbitol biosynthesis I: 6, 2
- mannitol degradation II: 6, 5
- L-cysteine biosynthesis III (from L-homocysteine): 6, 2
- benzene degradation: 6, 1
- toluene degradation to 2-hydroxypentadienoate (via toluene-cis-diol): 6, 1
- pentose phosphate pathway (oxidative branch) I: 6, 3
- 1,2-propanediol biosynthesis from lactate (engineered): 6, 4
- streptomycin biosynthesis: 6, 3
- 3,6-anhydro-alpha-L-galactopyranose degradation: 6, 6
- biotin-carboxyl carrier protein assembly: 6, 4
- IMPSYN-HIGH-HCO3: 6, 4
- lactose degradation III: 6, 2
- N-acetylneuraminate and N-acetylmannosamine degradation II: 6, 2
- L-proline biosynthesis III: 6, 2
- benzoate biosynthesis II (CoA-independent, non-beta-oxidative): 6, 8
- ethylene glycol degradation: 6, 12
- rosmarinic acid biosynthesis II: 6, 9
- sorbitol biosynthesis II: 6, 1
- 2-deoxy-D-glucose 6-phosphate degradation: 6, 4
- chorismate biosynthesis from 3-dehydroquinate: 6, 7
- D-galactarate degradation I: 6, 8
- trypanothione biosynthesis: 6, 3
- estradiol biosynthesis I (via estrone): 6, 2
- toluene degradation II (aerobic) (via 4-methylcatechol): 6, 1
- biphenyl degradation: 6, 2
- 2,5-xylenol and 3,5-xylenol degradation: 6, 11
- trehalose biosynthesis II: 6, 1
- trehalose biosynthesis III: 6, 1
- adenosylcobalamin biosynthesis from adenosylcobinamide-GDP I: 6, 3
- adeninyl adenosylcobamide biosynthesis from adenosylcobinamide-GDP: 6, 3
- 2-methyladeninyl adenosylcobamide biosynthesis from adenosylcobinamide-GDP: 6, 3
- 5-methoxy-6-methylbenzimidazolyl adenosylcobamide biosynthesis from adenosylcobinamide-GDP: 6, 3
- 5-methoxybenzimidazolyl adenosylcobamide biosynthesis from adenosylcobinamide-GDP: 6, 3
- 5-methylbenzimidazolyl adenosylcobamide biosynthesis from adenosylcobinamide-GDP: 6, 3
- 5-hydroxybenzimidazolyl adenosylcobamide biosynthesis from adenosylcobinamide-GDP: 6, 3
- benzimidazolyl adenosylcobamide biosynthesis from adenosylcobinamide-GDP: 6, 3
- lipid IVA biosynthesis: 6, 6
- lipid IVA biosynthesis (Vibrio cholerae serogroup O1 El Tor): 6, 6
- lipid IVA biosynthesis (P. putida): 6, 6
- lipid IVA biosynthesis (P. gingivalis): 6, 6
- lipid IVA biosynthesis (generic): 6, 6
- lipid IVA biosynthesis (H. pylori): 6, 6
- thiazole component of thiamine diphosphate biosynthesis II: 6, 7
- thiazole component of thiamine diphosphate biosynthesis I: 6, 8
- acyl-[acyl-carrier protein] thioesterase pathway: 6, 2
- palmitoleate biosynthesis II (plants and bacteria): 6, 2
- mycobacterial sulfolipid biosynthesis: 6, 2
- succinate to cytochrome bo oxidase electron transfer: 6, 6
- NADH to fumarate electron transfer: 6, 6
- hydrogen to fumarate electron transfer: 6, 6
- succinate to plastoquinol oxidase: 6, 6
- trehalose degradation VI (periplasmic): 5, 3
- poly(ribitol phosphate) wall teichoic acid biosynthesis I (B. subtilis): 5, 16
- poly(ribitol phosphate) wall teichoic acid biosynthesis II (S. aureus): 5, 16
- poly(3-O-beta-D-glucopyranosyl-N-acetylgalactosamine 1-phosphate) wall teichoic acid biosynthesis: 5, 16
- poly(glycerol phosphate) wall teichoic acid biosynthesis: 5, 16
- glutathione-peroxide redox reactions: 5, 2
- phosphate acquisition: 5, 6
- adenosine ribonucleotides de novo biosynthesis: 5, 4
- coenzyme A biosynthesis I (prokaryotic): 5, 3
- cyanate degradation: 5, 8
- NAD de novo biosynthesis IV (anaerobic): 5, 5
- NAD de novo biosynthesis III: 5, 5
- urea cycle: 5, 5
- reductive monocarboxylic acid cycle: 5, 3
- L-threonine degradation V: 5, 5
- glycine betaine degradation III: 5, 4
- L-lysine fermentation to acetate and butanoate: 5, 11
- PWY-8425: 5, 5
- ammonia assimilation cycle III: 5, 5
- trehalose degradation I (low osmolarity): 5, 2
- nicotine biosynthesis: 5, 4
- L-arginine degradation II (AST pathway): 5, 8
- tetrahydromonapterin biosynthesis: 5, 1
- preQ0 biosynthesis: 5, 1
- toxoflavin biosynthesis: 5, 3
- L-lysine degradation V: 5, 4
- L-arginine biosynthesis IV (archaebacteria): 5, 6
- ARGSYN-SUCC-PWY: 5, 7
- L-serine biosynthesis I: 5, 3
- luteolin triglucuronide degradation: 5, 2
- S-methyl-5-thio-alpha-D-ribose 1-phosphate degradation II: 5, 3
- L-lysine biosynthesis IV: 5, 3
- L-lysine biosynthesis V: 5, 3
- 4-aminobutanoate degradation III: 5, 9
- D-sorbitol degradation I: 5, 3
- putrescine degradation I: 5, 11
- acrylate degradation II: 5, 7
- LWP-GS: 5, 4
- CDP-6-deoxy-D-gulose biosynthesis: 5, 2
- pyrimidine ribonucleosides salvage III: 5, 4
- diethylphosphate degradation: 5, 6
- Entner-Doudoroff shunt: 5, 3
- D-galactosamine and N-acetyl-D-galactosamine degradation: 5, 9
- 5-aminoimidazole ribonucleotide biosynthesis I: 5, 4
- pyrimidine ribonucleosides salvage II: 5, 4
- inosine-5'-phosphate biosynthesis II: 5, 3
- N-methyl-Δ1-pyrrolinium cation biosynthesis: 5, 2
- spermine and spermidine degradation I: 5, 1
- PHLOROGLUCINOL-DEG-PWY: 5, 4
- 5'-deoxyadenosine degradation I: 5, 2
- 4-nitrotoluene degradation I: 5, 9
- p-cymene degradation to p-cumate: 5, 9
- (-)-dehydrodiconiferyl alcohol degradation: 5, 9
- pectin degradation II: 5, 2
- L-ascorbate biosynthesis IV (animals, D-glucuronate pathway): 5, 0
- PWY-8142: 5, 0
- L-idonate degradation: 5, 3
- L-phenylalanine degradation V: 5, 1
- tetrahydropteridine recycling: 5, 1
- quinate degradation II: 5, 3
- pyrimidine ribonucleosides degradation: 5, 3
- choline biosynthesis I: 5, 2
- allantoin degradation to ureidoglycolate II (ammonia producing): 5, 2
- m-cresol degradation: 5, 9
- siroheme biosynthesis: 5, 1
- 4-nitrophenol degradation I: 5, 9
- pinoresinol degradation: 5, 8
- thiamine salvage IV (yeast): 5, 3
- fatty acid beta-oxidation III (unsaturated, odd number): 5, 2
- oleate beta-oxidation (thioesterase-dependent, yeast): 5, 2
- oleate beta-oxidation (reductase-dependent, yeast): 5, 2
- lipid IVA biosynthesis (2,3-diamino-2,3-dideoxy-D-glucopyranose-containing): 5, 5
- ADP-L-glycero-beta-D-manno-heptose biosynthesis: 5, 5
- adenosylcobinamide-GDP biosynthesis from cobyrinate a,c-diamide: 5, 2
- adenosylcobinamideGDP salvage from cobinamide II: 5, 2
- nitrate reduction IV (dissimilatory): 5, 3
- menaquinol-7 biosynthesis: 5, 2
- menaquinol-10 biosynthesis: 5, 2
- menaquinol-11 biosynthesis: 5, 2
- menaquinol-12 biosynthesis: 5, 2
- menaquinol-13 biosynthesis: 5, 2
- bile acid 7alpha-dehydroxylation: 5, 2
- bile acid 7beta-dehydroxylation: 5, 2
- mycobactin biosynthesis: 5, 5
- hydrogen production III: 5, 11
- hydrogen production VI: 5, 11
- hydrogen production VIII: 5, 11
- cyclopropane fatty acid (CFA) biosynthesis: 5, 1
- sterculate biosynthesis: 5, 1
- superoxide radicals degradation: 4, 3
- PWY2: 4, 1
- choline degradation II: 4, 1
- PWY1: 4, 2
- ascorbate recycling (cytosolic): 4, 3
- NAD salvage pathway IV (from nicotinamide riboside): 4, 2
- NAD biosynthesis from 2-amino-3-carboxymuconate semialdehyde: 4, 4
- ARGDEGRAD-PWY2: 4, 3
- S-adenosyl-L-methionine cycle II: 4, 3
- spermidine biosynthesis I: 4, 2
- PWY-5386-1: 4, 9
- L-carnitine degradation III: 4, 11
- L-threonine degradation I: 4, 7
- cis-genanyl-CoA degradation: 4, 2
- mevalonate pathway II (archaea): 4, 6
- ketogenesis: 4, 5
- isoprene biosynthesis II (engineered): 4, 6
- mevalonate pathway III (archaea): 4, 6
- mevalonate pathway IV (archaea): 4, 6
- mevalonate pathway I: 4, 6
- ammonia assimilation cycle II: 4, 2
- L-aspartate degradation II (aerobic): 4, 3
- L-aspartate degradation III (anaerobic): 4, 3
- L-asparagine biosynthesis III (tRNA-dependent): 4, 5
- PWY-8189: 4, 2
- D-glucarate degradation II: 4, 12
- mycolyl-arabinogalactan-peptidoglycan complex biosynthesis: 4, 2
- Salmonella enterica serotype O:54 O antigen biosynthesis: 4, 2
- Escherichia coli serotype O:85/Salmonella enterica serotype O:17 O antigen biosynthesis: 4, 2
- Escherichia coli serotype O:1B/Salmonella enterica serotype O:42 O antigen biosynthesis: 4, 2
- 6-hydroxymethyl-dihydropterin diphosphate biosynthesis III (Chlamydia): 4, 3